One subsystem of AGORA2 Enterococcus faecalis B1505, a genome-scale metabolic model of Enterococcus faecalis B1505, version 2.01: 7 reactions and 6 genes.

- L-Aspartate 4-semialdehyde + Pyruvate <-> 4-hydroxy-tetrahydrodipicolinate + H2O + H+ in the cytosol. 4-hydroxy-tetrahydrodipicolinate synthase, encoded by 1157343.3.1131.peg.
- 4-hydroxy-tetrahydrodipicolinate + H+ + NADH <-> H2O + NAD+ + 2,3,4,5-Tetrahydrodipicolinate in the cytosol. 4-hydroxy-tetrahydrodipicolinate reductase, encoded by 1157343.3.1488.peg.
- L-glutamate + H2O + H+ + 2,3,4,5-Tetrahydrodipicolinate -> LL-2,6-Diaminoheptanedioate + 2-Oxoglutarate in the cytosol. L,L-diaminopimelate aminotransferase (irreversible), encoded by 1157343.3.1082.peg.
- LL-2,6-Diaminoheptanedioate <-> meso-2,6-Diaminoheptanedioate in the cytosol. diaminopimelate epimerase (EC 5.1.1.7), encoded by S95_RS06370.
- 2-Oxoglutarate + N6-Acetyl-LL-2,6-diaminoheptanedioate <-> N Acetyl L 2 amino 6 oxopimelate + L-glutamate in the cytosol. Acetyl-L,L-diaminopimelate aminotransferase (EC 2.6.1.-), encoded by 1157343.3.1083.peg.
- H2O + N6-Acetyl-LL-2,6-diaminoheptanedioate -> LL-2,6-Diaminoheptanedioate + Acetate in the cytosol. N-acetyl-L,L-diaminopimelate deacetylase irreversible, encoded by 1157343.3.446_17.peg.
- H+ + L-lysine -> 1,5-Diaminopentane + CO2 in the cytosol. lysine decarboxylase (EC 4.1.1.18), no gene assigned.

Subsystem: Lysine metabolism